Glycolysis/gluconeogenesis in Pseudomonas putida B6 2
Subsystem of AGORA2 Pseudomonas putida B6 2, a genome-scale metabolic model of Pseudomonas putida B6 2, version 2.01. It holds 28 reactions and 54 genes.
Reactions are grouped by the subsystem they have in other AGORA2 strains.

reaction | equation | compartment | EC | gene rule | PMID
alcohol dehydrogenase (ethanol) | Ethanol + NAD+ <=> Acetaldehyde + H+ + NADH | cytoplasm | 1.1.1.1, 1.1.1.71 | KKK_RS22820 or KKK_RS15675 or KKK_RS17470 or KKK_RS05780 or KKK_RS07220 or KKK_RS07055 or KKK_RS12615 or KKK_RS07705 or KKK_RS04035 | -
Aldehyde Dehydrogenase (Acetaldehyde, NAD) | Acetaldehyde + H2O + NAD+ => Acetate + 2 H+ + NADH | cytoplasm | 1.2.1.3, 1.2.1.5 | KKK_RS14195 or KKK_RS11585 or KKK_RS24685 or KKK_RS06670 or KKK_RS29380 or KKK_RS06460 or KKK_RS26410 or KKK_RS02380 or KKK_RS07210 or KKK_RS15040 or KKK_RS03805 | -
Acetyl Coenzyme A Synthetase | Acetate + ATP + CoA => Acetyl-CoA + AMP + Diphosphate | cytoplasm | 6.2.1.1 | KKK_RS22470 or KKK_RS10270 | -
pyruvate dehydrogenase (dihydrolipoamide) reversible | S-Acetyldihydrolipoamide + CoA <=> Acetyl-CoA + dihydrolipoamide | cytoplasm | 2.3.1.12 | KKK_RS01045 or KKK_RS03765 | -
pyruvate dehydrogenase (dihydrolipoamide dehydrogenase) | dihydrolipoamide + NAD+ => H+ + lipoamide + NADH | cytoplasm | 1.8.1.4 | KKK_RS10130 or KKK_RS25785 or KKK_RS04160 | -
aldehyde dehydrogenase D glyceraldehyde NAD | D-Glyceraldehyde + H2O + NAD+ => D-glycerate + 2 H+ + NADH | cytoplasm | - | KKK_RS14195 or KKK_RS11585 or KKK_RS24685 or KKK_RS29380 or KKK_RS06670 or KKK_RS03805 or KKK_RS06460 or KKK_RS26410 or KKK_RS02380 or KKK_RS15040 or KKK_RS07210 | -
Enolase | D-Glycerate 2-phosphate <=> H2O + Phosphoenolpyruvate | cytoplasm | 4.2.1.11 | 1081940.5.4377_3.peg | -
Pyruvate Kinase | ADP + H+ + Phosphoenolpyruvate => ATP + Pyruvate | cytoplasm | 2.7.1.40 | 1081940.5.1541_36.peg or 1081940.5.1877_36.peg or 1081940.5.4575_36.peg | -
L-Lactate Dehydrogenase | L-lactate + NAD+ <=> H+ + NADH + Pyruvate | cytoplasm | 1.1.1.27 | KKK_RS22655 | -
phosphoenolpyruvate synthase | ATP + H2O + Pyruvate => AMP + 2 H+ + Phosphoenolpyruvate + phosphate | cytoplasm | 2.7.9.2 | KKK_RS17295 | -
fructose-1-phosphate kinase | ATP + D-Fructose 1-phosphate => ADP + D-Fructose 1,6-bisphosphate + H+ | cytoplasm | 2.7.1.56 | KKK_RS28460 and unknown gene | -
Fructose-Bisphosphate Aldolase | D-Fructose 1,6-bisphosphate <=> Dihydroxyacetone phosphate + Glyceraldehyde 3-phosphate | cytoplasm | 4.1.2.13 | 1081940.5.4981_5.peg | -
Triose-Phosphate Isomerase | Dihydroxyacetone phosphate <=> Glyceraldehyde 3-phosphate | cytoplasm | 5.3.1.1 | 1081940.5.5637_45.peg | -
Glyceraldehyde-3-Phosphate Dehydrogenase | Glyceraldehyde 3-phosphate + NAD+ + phosphate <=> 3-Phospho-D-glyceroyl phosphate + H+ + NADH | cytoplasm | 1.2.1.12, 1.2.1.59 | 1081940.5.1044_11.peg or 1081940.5.2637_13.peg or 1081940.5.5279_11.peg | -
D-Glyceraldehyde-3-phosphate:NADP+ oxidoreductase(phosphorylating) | Glyceraldehyde 3-phosphate + NADP+ + phosphate <=> 3-Phospho-D-glyceroyl phosphate + H+ + NADPH | cytoplasm | 1.2.1.13, 1.2.1.59 | 1081940.5.2637_13.peg or 1081940.5.3814_15.peg | -
Phosphoglycerate Kinase | 3-Phospho-D-glycerate + ATP <=> 3-Phospho-D-glyceroyl phosphate + ADP | cytoplasm | 2.7.2.3 | 1081940.5.4984_30.peg | -
Fructose-Bisphosphatase | D-Fructose 1,6-bisphosphate + H2O => D-Fructose 6-phosphate + phosphate | cytoplasm | 3.1.3.11 | 1081940.5.5068_8.peg | -
beta-D-Glucose 6-phosphate ketol-isomerase | beta-D-glucose 6-phosphate <=> D-Fructose 6-phosphate | cytoplasm | 5.3.1.9 | KKK_RS18600 or KKK_RS22465 | -
Phosphofructokinase | ATP + D-Fructose 6-phosphate => ADP + D-Fructose 1,6-bisphosphate + H+ | cytoplasm | 2.7.1.11 | - | -
Glucose-6-Phosphate Isomerase | D-Glucose 6-phosphate <=> D-Fructose 6-phosphate | cytoplasm | 5.3.1.9 | 1081940.5.5652_27.peg or 1081940.5.5659_27.peg | -
aldose 1-epimerase (glucose), reversible | beta D-glucose <=> D-glucose | cytoplasm | 5.1.3.3 | KKK_RS27265 or KKK_RS25955 or KKK_RS11450 | -
Hexokinase (D-Glucose:ATP) | ATP + D-glucose => ADP + D-Glucose 6-phosphate + H+ | cytoplasm | 2.7.1.1, 2.7.1.2 | KKK_RS27310 | -
alpha-D-Glucose 6-phosphate ketol-isomerase | D-Glucose 6-phosphate <=> beta-D-glucose 6-phosphate | cytoplasm | 5.3.1.9 | KKK_RS18600 or KKK_RS22465 | -
phosphoglucomutase | beta D-Glucose 1-phosphate <=> beta-D-glucose 6-phosphate | cytoplasm | 5.4.2.2 | KKK_RS13120 | -
Phosphoglucomutase | D-Glucose 1-phosphate <=> D-Glucose 6-phosphate | cytoplasm | 5.4.2.2, 5.4.2.5, 5.4.2.8 | KKK_RS26170 or KKK_RS14755 | -
ATPD-glucose 6-phosphotransferase | ATP + beta D-glucose => ADP + beta-D-glucose 6-phosphate + H+ | cytoplasm | 2.7.1.1 | KKK_RS27310 | -
Phosphofructokinase | ATP + D-Tagatose 6-phosphate => ADP + H+ + D-Tagatose 1,6-biphosphate | cytoplasm | 2.7.1.11 | KKK_RS28460 and unknown gene | -
Phosphoglycerate Mutase | D-Glycerate 2-phosphate <=> 3-Phospho-D-glycerate | cytoplasm | 5.4.2.1, 5.4.2.11, 5.4.2.12 | 1081940.5.5082_34.peg | -